pyrimidine deoxyribonucleotides de novo biosynthesis IV in Turicimonas muris
Subsystem of YL45 (AGStecher/OMM12-Resource), a genome-scale metabolic model of Turicimonas muris. It holds 35 reactions and 9 genes.

1. ATP phosphohydrolase (protein-secreting) (rxn00062_c0), EC 7.1.2.2, 3.6.3.14
   H2O + ATP → Phosphate + H+ + ADP  (cytosol)
   Genes: (QQQ95688_1 and QQQ95690_1) or QQQ95675_1 or QQQ97765_1 or QQQ97980_1

2. ATP:2'-deoxy-5-hydroxymethylcytidine-5'-diphosphate phosphotransferase (rxn00107_c0), EC 2.7.4.6
   ATP + 2'-Deoxy-5-hydroxymethylcytidine-5'-diphosphate ⇌ ADP + 2'-Deoxy-5-hydroxymethylcytidine-5'-triphosphate  (cytosol)
   Genes: QQQ96172_1

3. ATP:UDP phosphotransferase (rxn00117_c0), EC 2.7.4.6
   ATP + UDP ⇌ ADP + UTP  (cytosol)
   Genes: QQQ96172_1

4. UTP phosphohydrolase (rxn00120_c0), EC 3.6.1.15
   H2O + UTP → Phosphate + H+ + UDP  (cytosol)

5. ATP:GDP phosphotransferase (rxn00237_c0), EC 2.7.4.6
   ATP + GDP ⇌ ADP + GTP  (cytosol)
   Genes: QQQ96172_1

6. GTP phosphohydrolase (vesicle-releasing) (rxn00241_c0), EC 3.6.1.15
   H2O + GTP → Phosphate + H+ + GDP  (cytosol)

7. Thiamin diphosphate phosphohydrolase (rxn00436_c0), EC 3.6.1.15
   H2O + TPP → Phosphate + 2 H+ + Thiamine phosphate  (cytosol)

8. ATP:dUMP phosphotransferase (rxn01517_c0), EC 2.7.4.12, 2.7.4.13, 2.7.4.9
   H+ + ATP + dUMP ⇌ ADP + dUDP  (cytosol)
   Genes: QQQ97022_1

9. ATP:dUDP phosphotransferase (rxn01678_c0), EC 2.7.4.6
   ATP + dUDP ⇌ ADP + dUTP  (cytosol)
   Genes: QQQ96172_1

10. dUTP nucleotidohydrolase (rxn01677_c0), EC 3.6.1.15
   H2O + dUTP → Phosphate + H+ + dUDP  (cytosol)

11. 5,10-Methylenetetrahydrofolate:dUMP C-methyltransferase (rxn01520_c0), EC 2.1.1.45
   5-10-Methylenetetrahydrofolate + dUMP → Dihydrofolate + dTMP  (cytosol)
   Genes: QQQ96960_1

12. ATP:dTMP phosphotransferase (rxn01513_c0), EC 2.7.4.12, 2.7.4.13, 2.7.4.9
   H+ + ATP + dTMP ⇌ ADP + dTDP  (cytosol)
   Genes: QQQ97022_1 or QQQ97331_1

13. ATP:dTDP phosphotransferase (rxn01512_c0), EC 2.7.4.6
   ATP + dTDP ⇌ ADP + TTP  (cytosol)
   Genes: QQQ96172_1

14. NUCLEOSIDE-TRIPHOSPHATASE-RXN (rxn38189_c0), EC 3.6.1.15
   H2O + TTP → Phosphate + H+ + dTDP  (cytosol)

15. TMDSf (rxn11007_c0), EC 2.1.1.45
   5-10-Methylenetetrahydrofolate + dUMP + FMNH2 ⇌ H+ + FMN + Tetrahydrofolate + dTMP  (cytosol)
   Genes: QQQ96960_1

16. nucleoside-triphosphatase (XTP) (rxn09012_c0), EC 3.6.1.15
   H2O + XTP → Phosphate + H+ + XDP  (cytosol)

17. ATP:nucleoside-diphosphate phosphotransferase (rxn00238_c0), EC 2.7.4.6
   ATP + NDP ⇌ ADP + NTP  (cytosol)
   Genes: QQQ96172_1

18. NTP phosphohydrolase (rxn01666_c0), EC 3.6.1.15
   H2O + NTP → Phosphate + H+ + NDP  (cytosol)

19. CTP phosphohydrolase (rxn00408_c0), EC 3.6.1.15
   H2O + CTP → Phosphate + H+ + CDP  (cytosol)

20. ATP:CDP phosphotransferase (rxn00409_c0), EC 2.7.4.6
   ATP + CDP ⇌ ADP + CTP  (cytosol)
   Genes: QQQ96172_1

21. 2'-Deoxycytidine diphosphate:oxidized-thioredoxin 2'-oxidoreductase (rxn06076_c0), EC 1.17.4.1
   CDP + trdrd → H2O + dCDP + trdox  (cytosol)

22. ATP:dCDP phosphotransferase (rxn01673_c0), EC 2.7.4.6
   ATP + dCDP ⇌ ADP + dCTP  (cytosol)
   Genes: QQQ96172_1

23. nucleoside triphosphate phosphohydrolase (rxn10584_c0), EC 3.6.1.15
   H2O + dCTP → Phosphate + H+ + dCDP  (cytosol)

24. 2'-Deoxyribonucleoside diphosphate:oxidized-thioredoxin 2'-oxidoreductase (rxn06641_c0), EC 1.17.4.1
   H2O + trdox + 2'-Deoxyribonucleoside diphosphate ⇌ trdrd + Ribonucleoside diphosphate  (cytosol)

25. 2'-Deoxyadenosine 5'-diphosphate:oxidized-thioredoxin 2'-oxidoreductase (rxn05231_c0), EC 1.17.4.1
   ADP + trdrd → H2O + dADP + trdox  (cytosol)

26. ATP:dADP phosphotransferase (rxn00839_c0), EC 2.7.4.6
   ATP + dADP ⇌ ADP + dATP  (cytosol)
   Genes: QQQ96172_1

27. nucleoside triphosphate phosphohydrolase (rxn10583_c0), EC 3.6.1.15
   H2O + dATP → Phosphate + H+ + dADP  (cytosol)

28. 2'-Deoxyguanosine 5'-diphosphate:oxidized-thioredoxin 2'-oxidoreductase (rxn05233_c0), EC 1.17.4.1
   GDP + trdrd → H2O + dGDP + trdox  (cytosol)

29. ATP:dGDP phosphotransferase (rxn01353_c0), EC 2.7.4.6
   ATP + dGDP ⇌ ADP + dGTP  (cytosol)
   Genes: QQQ96172_1

30. nucleoside triphosphate phosphohydrolase (rxn09516_c0), EC 3.6.1.15
   H2O + dGTP → Phosphate + H+ + dGDP  (cytosol)

31. 2'-Deoxyuridine 5'-diphosphate:oxidized-thioredoxin 2'-oxidoreductase (rxn06075_c0), EC 1.17.4.1
   UDP + trdrd → H2O + dUDP + trdox  (cytosol)

32. ITP phosphohydrolase (rxn00513_c0), EC 3.6.1.15
   H2O + ITP → Phosphate + H+ + IDP  (cytosol)

33. ATP:IDP phosphotransferase (rxn00515_c0), EC 2.7.4.6
   ATP + IDP ⇌ ADP + ITP  (cytosol)
   Genes: QQQ96172_1

34. ATP:dIDP phosphotransferase (rxn02517_c0), EC 2.7.4.6
   ATP + dIDP ⇌ ADP + dITP  (cytosol)
   Genes: QQQ96172_1

35. nucleoside-triphosphatase (dITP) (rxn09011_c0), EC 3.6.1.15
   H2O + dITP → Phosphate + H+ + dIDP  (cytosol)

Genes: QQQ95688_1, QQQ95690_1, QQQ95675_1, QQQ97765_1, QQQ97980_1, QQQ96172_1, QQQ97022_1, QQQ97331_1, QQQ96960_1